Pentose phosphate pathway in Helicobacter pylori Aklavik86
Subsystem of 1055532.3 (emmamglass/PATHGENN), a genome-scale metabolic model of Helicobacter pylori Aklavik86. It holds 14 reactions and 14 genes.
The model file names no subsystems; reactions are grouped by the subsystem or pathway that their identifiers have in BiGG, VMH, KEGG or MetaCyc, so a group may be only a fragment of its pathway.
Identifiers like hpyk:HPAKL86_04925 are KEGG genes, often of other species, which seem to stand in for this genome's matching genes.

- ribose-5-phosphate + ATP <-> AMP + H+ + PRPP in the cytosol. 5-phosphoribose pyrophosphorylase (EC 2.7.6.1), encoded by hpyk:HPAKL86_04925.
- ribose-5-phosphate <-> D-Ribulose5-phosphate in the cytosol. 5-phosphoribose isomerase (EC 5.3.1.6), encoded by hpyk:HPAKL86_01930.
- 6-Phospho-D-gluconate + NADP <-> NADPH + CO2 + D-Ribulose5-phosphate in the cytosol. Phosphogluconate Dehydrogenase (Decarboxylating) (EC 1.1.1.351, 1.1.1.44), encoded by snu:SPNA45_01674.
- D-Ribulose5-phosphate <-> D-Xylulose5-phosphate in the cytosol. Erythrose-4-Phosphate Epimerase (EC 5.1.3.1), encoded by hpyk:HPAKL86_00340.
- D-Xylulose5-phosphate + alpha-D-Ribose 5-phosphate <-> Glyceraldehyde3-phosphate + Sedoheptulose7-phosphate in the cytosol. Transketolase (EC 2.2.1.1), encoded by hpyk:HPAKL86_04035.
- deoxyribose-5-phosphate <-> Acetaldehyde + Glyceraldehyde3-phosphate in the cytosol. 2-Deoxy-D-Ribose-5-Phosphate Acetaldehyde-Lyase (D-Glyceraldehyde-3-Phosphate-Forming) (EC 4.1.2.4), encoded by tid:Thein_0176.
- 2-Keto-3-deoxy-6-phosphogluconate <-> Pyruvate + Glyceraldehyde3-phosphate in the cytosol. 2-Dehydro-3-Deoxy-D-Gluconate-6-Phosphate D-Glyceraldehyde-3-Phosphate-Lyase (EC 4.1.2.-, 4.1.2.14), encoded by hpyk:HPAKL86_05715.
- Sedoheptulose7-phosphate + Glyceraldehyde3-phosphate <-> D-fructose-6-phosphate + D-Erythrose4-phosphate in the cytosol. Transaldolase (EC 2.2.1.2), encoded by hpyk:HPAKL86_00460.
- D-Xylulose5-phosphate + D-Erythrose4-phosphate <-> Glyceraldehyde3-phosphate + 6-O-phosphonato-beta-D-fructofuranose in the cytosol. D-Fructose 6-phosphate:D-glyceraldehyde-3-phosphate glycolaldehyde transferase (EC 2.2.1.1), encoded by hpyk:HPAKL86_04035.
- Ribose 1-phosphate <-> alpha-D-Ribose 5-phosphate in the cytosol. Phosphoglucomutase (EC 5.4.2.2, 5.4.2.7), encoded by hpyk:HPAKL86_06770 or stur:STURON_00823 or hpyk:HPAKL86_05910.
- NADP + beta-D-Glucose 6-phosphate <-> 6-phospho-D-glucono-1-5-lactone + NADPH + H+ in the cytosol. 6-phosphoglucose dehydrogenase (EC 1.1.1.49), encoded by hpyk:HPAKL86_05725.
- H2O + 6-phospho-D-glucono-1-5-lactone <-> H+ + 6-Phospho-D-gluconate in the cytosol. 6-Phosphogluconolactonase (EC 3.1.1.31), encoded by hpyk:HPAKL86_05730.
- 6-Phospho-D-gluconate -> 2-Dehydro-3-deoxy-D-galactonate 6-phosphate + H2O in the cytosol. 6-Phospho-D-gluconate hydro-lyase(2-dehydro-3-deoxy-6-phospho-D-gluconate-forming) (EC 4.2.1.12), encoded by hpyk:HPAKL86_05720.
- deoxyribose-1-phosphate <-> deoxyribose-5-phosphate in the cytosol. 2-Deoxy-D-ribose 1-phosphate 1,5-phosphomutase (EC 5.4.2.7), encoded by hpyk:HPAKL86_05910.